iCHO2101 (LewisLabUCSD/iCHO3K): CHOLESTEROL METABOLISM
Organism: an organism or community that the file does not name
56 reactions and 27 genes.

1. esterification of cholesterol to cholesterol ester within enterocytes (CHOLESACATc)
   cholesterol + R total Coenzyme A -> CoA + cholesterol ester  (cytosol)
   Genes: (100689317) or (100752385)

2. hydroxymethylglutaryl-CoA lyase (HMGLx), EC 4.1.3.4
   (3S)-3-hydroxy-3-methylglutaryl-CoA(5-) -> Acetyl-CoA + acetoacetate  (peroxisome)
   Genes: 100755385

3. acetyl-CoA C-acetyltransferase, mitochondrial (ACACT1x), EC 2.3.1.9
   2 Acetyl-CoA -> CoA + Acetoacetyl-CoA  (peroxisome)
   Genes: 100770936

4. (S)-3-Hydroxy-3-methylglutaryl-CoA acetoacetyl-CoA-lyase (CoA-acetylating) Synthesis and degradation of ketone bodies / Valine, leucine and isoleucine degradation / Butanoate metabolism EC:2.3.3.10 (r0463)
   H+ + CoA + (3S)-3-hydroxy-3-methylglutaryl-CoA(5-) <-> H2O + Acetyl-CoA + Acetoacetyl-CoA  (peroxisome)

5. hydroxymethylglutaryl-CoA lyase (HMGLr), EC 4.1.3.4
   (3S)-3-hydroxy-3-methylglutaryl-CoA(5-) -> acetoacetate + Acetyl-CoA  (endoplasmic reticulum)
   Genes: 100763147

6. RE3136 (RE3136C)
   5alpha-cholest-8-en-3beta-ol <-> 5alpha-cholest-7-en-3beta-ol  (cytosol)
   Genes: 100765639

7. GapFill-R07215
   O2 + H+ + NADPH(-4) + 5alpha-cholest-7-en-3beta-ol <-> NADP(-3) + 2 H2O + cholesta-5,7-dien-3beta-ol  (cytosol)
   Genes: 100752960

8. RE2220 (RE2220C)
   O2 + H+ + NADH(2-) + cholesta-5,7-dien-3beta-ol -> NAD(1-) + H2O + 27alpha-hydroxy-7-dehydrocholesterol  (cytosol)

9. GapFill-R07507
   H+ + NADPH(-4) + 7-dehydrodesmosterol; cholesta-5,7,24-trien-3beta-ol <-> NADP(-3) + cholesta-5,7-dien-3beta-ol  (cytosol)
   Genes: 100769920

10. RE2410 (RE2410C), EC 1.3.1.21
   H+ + NADPH(-4) + 7-dehydrodesmosterol; cholesta-5,7,24-trien-3beta-ol <-> NADP(-3) + Desmosterol; 3beta-cholesta-5,24-dien-3-ol  (cytosol)

11. sterol O-acyltransferase (acyl-Coenzyme A: cholesterol acyltransferase) 1 (SOAT11)
   cholesterol + R group 1 Coenzyme A -> CoA + cholesterol ester  (cytosol)
   Genes: (100689317) or (100752385)

12. sterol O-acyltransferase (acyl-Coenzyme A: cholesterol acyltransferase) 1 (SOAT12)
   cholesterol + R group 2 Coenzyme A -> CoA + cholesterol ester  (cytosol)
   Genes: (100689317) or (100752385)

13. Hydroxymethylglutaryl CoA reductase (ir) (HMGCOARx), EC 1.1.1.34
   2 H+ + 2 NADPH(-4) + (3S)-3-hydroxy-3-methylglutaryl-CoA(5-) -> CoA + 2 NADP(-3) + (R)-mevalonate; 3,5-Dihydroxy-3-methylvaleric acid  (peroxisome)
   Genes: 100756363

14. mevalonate kinase (atp) (MEVK1x), EC 2.7.1.36
   ATP(4-) + (R)-mevalonate; 3,5-Dihydroxy-3-methylvaleric acid -> H+ + ADP(3-) + (R)-5-phosphonatomevalonate(3-)  (peroxisome)
   Genes: 100751653

15. phosphomevalonate kinase (PMEVKx), EC 2.7.4.2
   ATP(4-) + (R)-5-phosphonatomevalonate(3-) -> (R)-5-diphosphonatomevalonate(4-) + ADP(3-)  (peroxisome)
   Genes: 100759992

16. diphosphomevalonate decarboxylase (DPMVDx), EC 4.1.1.33
   ATP(4-) + (R)-5-diphosphonatomevalonate(4-) -> CO2 + phosphate + Isopentenyl diphosphate + ADP(3-)  (peroxisome)
   Genes: 100766541

17. dimethylallyltranstransferase (DMATTx), EC 2.5.1.1
   Isopentenyl diphosphate + Dimethylallyl diphosphate -> Diphosphate(3-) + Geranyl diphosphate  (peroxisome)
   Genes: 100754883

18. geranyltranstransferase (GRTTx), EC 2.5.1.10
   Isopentenyl diphosphate + Geranyl diphosphate -> Diphosphate(3-) + Farnesyl diphosphate  (peroxisome)
   Genes: 100754883

19. isopentenyl-diphosphate D-isomerase (IPDDIx), EC 5.3.3.2
   Isopentenyl diphosphate <-> Dimethylallyl diphosphate  (peroxisome)
   Genes: (100752366) or (100752668)

20. cholesterol monooxygenase (P450SCC1m), EC 1.14.15.6
   H+ + NADPH(-4) + O2 + cholesterol -> H2O + NADP(-3) + 20-hydroxycholesterol  (mitochondrion)

21. GAUGE-R02003
   Isopentenyl diphosphate [cytosol] + Geranyl diphosphate [cytosol] <-> Diphosphate(3-) [mitochondrion] + Farnesyl diphosphate [cytosol]
   Genes: (100754883) or (100767405)

22. RE3372 (RE3372C)
   Farnesyl diphosphate + Dimethylallyl diphosphate <-> Diphosphate(3-) + trans,trans,cis-geranyl-geranyl-PP  (cytosol)

23. GAUGE-R09248
   5 Isopentenyl diphosphate + Farnesyl diphosphate <-> 5 Diphosphate(3-) + Farnesylfarnesylgeraniol  (cytosol)

24. GAUGE-R09250
   7 Isopentenyl diphosphate + grdpx <-> 7 Diphosphate(3-) + Solanesyl diphosphate  (cytosol)

25. GAUGE-R09251
   5 Isopentenyl diphosphate + Geranylgeranyl diphosphate <-> 5 Diphosphate(3-) + Solanesyl diphosphate  (cytosol)

26. GAUGE-R02061
   Isopentenyl diphosphate [cytosol] + Farnesyl diphosphate [cytosol] <-> Diphosphate(3-) [mitochondrion] + Geranylgeranyl diphosphate [cytosol]
   Genes: 100767405

27. C-3 sterol dehydrogenase (4-methylzymosterol) (C3STDH1r), EC 5.3.3.1
   NAD(1-) + 4-Methylzymosterol intermediate 1 -> H+ + NADH(2-) + 4-Methylzymosterol intermediate 2; 3-Keto-4-methylzymosterol + CO2  (endoplasmic reticulum)
   Genes: 100764429

28. C-3 sterol dehydrogenase (4-methylzymosterol) (C3STDH1Pr)
   NADP(-3) + 4-Methylzymosterol intermediate 1 <-> H+ + NADPH(-4) + 4-Methylzymosterol intermediate 2; 3-Keto-4-methylzymosterol + CO2  (endoplasmic reticulum)
   Genes: 100764429

29. C-4 methyl sterol oxidase (C4STMO2Pr)
   O2 + NADP(-3) + 4-Methylzymosterol intermediate 2; 3-Keto-4-methylzymosterol -> H+ + NADPH(-4) + CO2 + zymosterol intermediate 2  (endoplasmic reticulum)
   Genes: 100764429

30. C-3 sterol keto reductase (zymosterol) (C3STKR2r)
   H+ + NADPH(-4) + zymosterol intermediate 2 -> NADP(-3) + Zymosterol; 5alpha-Cholesta-8,24-dien-3beta-ol  (endoplasmic reticulum)
   Genes: 100767580

31. RE3134 (RE3134R)
   H+ + NADPH(-4) + 4,4-dimethylcholesta-8(9),14-dien-3beta-ol <-> NADP(-3) + 4,4-dimethylcholesta-8(9)-en-3beta-ol  (endoplasmic reticulum)
   Genes: 100766362

32. C-14 sterol reductase (C14STRr)
   H+ + NADPH(-4) + 4,4-dimethyl-5alpha-cholesta-8,14,24-trien-3beta-ol <-> NADP(-3) + 14-demethyllanosterol  (endoplasmic reticulum)
   Genes: 100766362

33. C-4 sterol methyl oxidase (4,4-dimethylzymosterol) (C4STMO1r)
   3 H+ + 3 NADPH(-4) + 3 O2 + 14-demethyllanosterol -> 4 H2O + 3 NADP(-3) + 4-Methylzymosterol intermediate 1  (endoplasmic reticulum)
   Genes: 100754784

34. lanosterol D24-reductase Biosynthesis of steroids EC:1.3.1.72 (r0783)
   NADP(-3) + 5alpha-cholest-7-en-3beta-ol <-> H+ + NADPH(-4) + 5alpha-cholesta-7,24-dien-3beta-ol  (endoplasmic reticulum)

35. 24-dehydrocholesterol reductase [Precursor] (DHCR242r)
   FADH2 + 5alpha-cholesta-7,24-dien-3beta-ol -> FAD + 5alpha-cholest-7-en-3beta-ol  (endoplasmic reticulum)
   Genes: 100769920

36. 3-beta-hydroxysteroid-delta(8),delta(7)-isomerase (EBP2r), EC 5.3.3.5
   5alpha-cholest-8-en-3beta-ol <-> 5alpha-cholest-7-en-3beta-ol  (endoplasmic reticulum)
   Genes: 100765639

37. Lathosterol oxidase (LSTO2r), EC 1.14.21.6
   H+ + NADPH(-4) + O2 + 5alpha-cholest-7-en-3beta-ol -> 2 H2O + NADP(-3) + cholesta-5,7-dien-3beta-ol  (endoplasmic reticulum)
   Genes: 100752960

38. 7-dehydrocholesterol reductase (DHCR72r), EC 1.3.1.21
   H+ + NADPH(-4) + cholesta-5,7-dien-3beta-ol -> NADP(-3) + cholesterol  (endoplasmic reticulum)
   Genes: 100771700

39. sterol O-acyltransferase (acyl-Coenzyme A: cholesterol acyltransferase) 1 (SOAT11r)
   cholesterol + R group 1 Coenzyme A -> CoA + cholesterol ester  (endoplasmic reticulum)
   Genes: (100689317) or (100752385)

40. sterol O-acyltransferase (acyl-Coenzyme A: cholesterol acyltransferase) 1 (SOAT12r)
   cholesterol + R group 2 Coenzyme A -> CoA + cholesterol ester  (endoplasmic reticulum)
   Genes: (100689317) or (100752385)

41. delta24-sterol reductase Biosynthesis of steroids EC:1.3.1.72 (r1380)
   H+ + NADPH(-4) + Zymosterol; 5alpha-Cholesta-8,24-dien-3beta-ol <-> NADP(-3) + 5alpha-cholest-8-en-3beta-ol  (endoplasmic reticulum)

42. Lathosterol oxidase (LSTO1r)
   H+ + NADPH(-4) + O2 + 5alpha-cholesta-7,24-dien-3beta-ol -> 2 H2O + NADP(-3) + 7-dehydrodesmosterol; cholesta-5,7,24-trien-3beta-ol  (endoplasmic reticulum)
   Genes: 100752960

43. 7-dehydrocholesterol reductase (DHCR71r), EC 1.3.1.21
   H+ + NADPH(-4) + 7-dehydrodesmosterol; cholesta-5,7,24-trien-3beta-ol -> NADP(-3) + Desmosterol; 3beta-cholesta-5,24-dien-3-ol  (endoplasmic reticulum)
   Genes: 100771700

44. 24-dehydrocholesterol reductase [Precursor] (DHCR243r)
   FADH2 + Desmosterol; 3beta-cholesta-5,24-dien-3-ol -> FAD + cholesterol  (endoplasmic reticulum)
   Genes: 100769920

45. Squalene epoxidase, endoplasmic reticular (NADP) (SQLEr), EC 1.14.13.132, 1.14.14.17, 1.14.99.7
   H+ + NADPH(-4) + O2 + squalene -> H2O + NADP(-3) + (S)-2,3-epoxysqualene  (endoplasmic reticulum)
   Genes: 100764834

46. lanosterol synthase (LNSTLSr), EC 5.4.99.7
   (S)-2,3-epoxysqualene -> lanosterol  (endoplasmic reticulum)
   Genes: 100753498

47. cytochrome P450 lanosterol 14-alpha-demethylase (LNS14DMr)
   2 H+ + 3 NADPH(-4) + 3 O2 + lanosterol -> 4 H2O + 3 NADP(-3) + Formate + 4,4-dimethyl-5alpha-cholesta-8,14,24-trien-3beta-ol  (endoplasmic reticulum)
   Genes: 100762189

48. Squalene synthase (SQLSr), EC 2.5.1.21
   H+ + NADPH(-4) + 2 Farnesyl diphosphate -> NADP(-3) + 2 Diphosphate(3-) + squalene  (endoplasmic reticulum)
   Genes: 100689192

49. 24-dehydrocholesterol reductase [Precursor] (DHCR241r)
   FADH2 + Zymosterol; 5alpha-Cholesta-8,24-dien-3beta-ol -> FAD + 5alpha-cholest-8-en-3beta-ol  (endoplasmic reticulum)
   Genes: 100769920

50. 3-beta-hydroxysteroid-delta(8),delta(7)-isomerase (EBP1r), EC 5.3.3.5
   Zymosterol; 5alpha-Cholesta-8,24-dien-3beta-ol -> 5alpha-cholesta-7,24-dien-3beta-ol  (endoplasmic reticulum)
   Genes: 100765639

51. C-4 methyl sterol oxidase (C4STMO2r)
   O2 + NAD(1-) + 4-Methylzymosterol intermediate 2; 3-Keto-4-methylzymosterol -> H+ + NADH(2-) + CO2 + zymosterol intermediate 2  (endoplasmic reticulum)
   Genes: (100754784) or (100764429)

52. hydroxymethylglutaryl-CoA lyase (HMGLm), EC 4.1.3.4
   (3S)-3-hydroxy-3-methylglutaryl-CoA(5-) -> Acetyl-CoA + acetoacetate  (mitochondrion)
   Genes: 100755385

53. Acetoacetate:CoA ligase (AMP-forming) Butanoate metabolism EC:6.2.1.16 (r0321)
   CoA + ATP(4-) + acetoacetate -> Diphosphate(3-) + AMP(2-) + Acetoacetyl-CoA  (mitochondrion)

54. Hydroxymethylglutaryl CoA synthase (ir) (HMGCOASim)
   H2O + Acetyl-CoA + Acetoacetyl-CoA -> H+ + CoA + (3S)-3-hydroxy-3-methylglutaryl-CoA(5-)  (mitochondrion)
   Genes: 100774684

55. hydroxymethylglutaryl-CoA lyase (HMGL), EC 4.1.3.4
   (3S)-3-hydroxy-3-methylglutaryl-CoA(5-) -> Acetyl-CoA + acetoacetate  (cytosol)
   Genes: 100763147

56. Hydroxymethylglutaryl CoA synthase (ir) (HMGCOASi)
   H2O + Acetyl-CoA + Acetoacetyl-CoA -> H+ + CoA + (3S)-3-hydroxy-3-methylglutaryl-CoA(5-)  (cytosol)
   Genes: 100762235